One subsystem of AGORA2 Escherichia coli 93 0055, a genome-scale metabolic model of Escherichia coli 93 0055, version 2.01: 18 reactions and 29 genes.

1. N-Acetylneuraminate lyase, EC 4.1.3.3
   N-acetylneuraminate -> N-acetyl-D-mannosamine + Pyruvate  (cytosol)
   Genes: (BE32_RS06720 or WP_000224714.1) or (BE32_RS06720 or WP_000224714.1)

2. N-Acetyl-D-Mannosamine Kinase, EC 2.7.1.60
   N-acetyl-D-mannosamine + ATP -> N-acetyl-D-mannosamine 6-phosphate(2-) + ADP + H+  (cytosol)
   Genes: WP_000209030.1 or BE32_RS06735

3. N-acetylmannosamine 6-phosphate epimerase, EC 5.1.3.9
   N-acetyl-D-mannosamine 6-phosphate(2-) <-> N-acetyl-D-glucosamine 6-phosphate(2-)  (cytosol)
   Genes: WP_001301938.1 or BE32_RS06730

4. Phosphoacetylglucosamine Mutase, EC 5.4.2.3
   N-acetyl-D-glucosamine 6-phosphate(2-) <-> N-Acetyl-D-glucosamine 1-phosphate  (cytosol)
   Genes: WP_000816471.1 or BE32_RS00840

5. UDP-N-Acetylglucosamine Diphosphorylase, EC 2.7.7.23
   N-Acetyl-D-glucosamine 1-phosphate + H+ + UTP -> Diphosphate + UDP-N-acetyl-alpha-D-glucosamine(2-)  (cytosol)
   Genes: 1005403.3.4510_5_4.peg

6. UDP-N-acetylglucosamine 2-epimerase, EC 5.1.3.14
   UDP-N-acetyl-alpha-D-glucosamine(2-) <-> UDP-N-acetyl-D-mannosamine  (cytosol)
   Genes: BE32_RS03745

7. UDP-N-acetyl-D-mannosamine oxidoreductase, EC 1.1.1.336
   H2O + 2 NAD+ + UDP-N-acetyl-D-mannosamine -> 3 H+ + 2 NADH + UDP-N-acetyl-D-mannosaminouronate  (cytosol)
   Genes: WP_000006621.1 or BE32_RS03740

8. UDP-N-acetyl-D-glucosamine 2-epimerase (Hydrolysis), EC 3.2.1.183, 5.1.3.14, 5.1.3.7
   H2O + UDP-N-acetyl-alpha-D-glucosamine(2-) <-> N-acetyl-D-mannosamine + H+ + UDP  (cytosol)
   Genes: BE32_RS03745

9. N-Acetyl-D-mannosamine 6-phosphate hydrolase
   N-acetyl-D-mannosamine + phosphate <-> N-acetyl-D-mannosamine 6-phosphate(2-) + H2O  (cytosol)
   Genes: WP_001302045.1

10. UDP-N-Acetylglucosamine 4-Epimerase, EC 5.1.3.7
   UDP-N-acetyl-alpha-D-glucosamine(2-) <-> UDP-N-acetyl-D-galactosamine(2-)  (cytosol)
   Genes: BE32_RS21375 or (WP_001265443.1 or BE32_RS21375 or BE32_RS12505)

11. UDP-N-acetylglucosamine acyltransferase, EC 2.3.1.129
   (R)-3-Hydroxytetradecanoyl-[acyl-carrier protein] + UDP-N-acetyl-alpha-D-glucosamine(2-) <-> acyl carrier protein + UDP-3-O-(3-hydroxytetradecanoyl)-N-acetylglucosamine  (cytosol)
   Genes: BE32_RS24370 or WP_000565963.1

12. UDP-N-acetylglucosamine 1-carboxyvinyltransferase (EC 2.5.1.7)
   Phosphoenolpyruvate + UDP-N-acetyl-alpha-D-glucosamine(2-) <-> phosphate + UDP-N-acetyl-3-O-(1-carboxyvinyl)-D-glucosamine  (cytosol)
   Genes: BE32_RS06870 or WP_000357265.1

13. N-Acetylglucosamine-6-Phosphate Deacetylase, EC 3.5.1.25
   N-acetyl-D-glucosamine 6-phosphate(2-) + H2O -> Acetate + D-Glucosamine 6-phosphate  (cytosol)
   Genes: BE32_RS21790 or WP_001301829.1 or WP_000271153.1

14. Glucosamine-6-Phosphate Deaminase, EC 3.5.99.6
   D-Glucosamine 6-phosphate + H2O -> D-Fructose 6-phosphate + Ammonium  (cytosol)
   Genes: WP_001237072.1 or BE32_RS21785

15. Glutamine-Fructose-6-Phosphate Transaminase, EC 2.6.1.16
   D-Fructose 6-phosphate + L-glutamine -> D-Glucosamine 6-phosphate + L-glutamate  (cytosol)
   Genes: 1005403.3.4509.peg

16. Hexosaminidase, EC 3.2.1.52
   N,N-diacetylchitobiose + H2O <-> 2 N-acetyl-D-glucosamine  (cytosol)
   Genes: WP_000529292.1

17. UDPglucosamine 4-epimerase
   UDP-glucosamine <-> UDP-galactosamine  (cytosol)
   Genes: WP_001265443.1 or BE32_RS12505 or BE32_RS21375

18. Hexokinase (D-Glucosamine:ATP), EC 2.7.1.1, 2.7.1.8
   ATP + D-Glucosamine -> ADP + D-Glucosamine 6-phosphate + H+  (cytosol)
   Genes: WP_001208146.1 or BE32_RS11775

Genes: WP_000816471.1, BE32_RS00840, BE32_RS06720, WP_000224714.1, BE32_RS21790, WP_001301829.1, WP_000271153.1, WP_000529292.1, WP_001301938.1, BE32_RS06730, WP_000209030.1, BE32_RS06735, WP_001302045.1, WP_001265443.1, BE32_RS12505, BE32_RS21375, WP_001237072.1, BE32_RS21785, 1005403.3.4509.peg, WP_001208146.1, BE32_RS11775, WP_000006621.1, BE32_RS03740, BE32_RS03745, BE32_RS24370, WP_000565963.1, BE32_RS06870, WP_000357265.1, 1005403.3.4510_5_4.peg

Subsystem: Aminosugar metabolism